Metabolic pathways - Oryzias latipes (Japanese medaka) (part 13 of 14)
KEGG pathway ola01100
Organism: Oryzias latipes (Japanese medaka) (Eukaryotes > Animals > Fishes > other Teleostei)
Projected from a reference pathway through KEGG orthologs, so not all of it need apply to this organism.

Further reactions:
  L-Hydroxylysine <=> 5-Phosphooxy-L-lysine. GTP + L-Hydroxylysine <=> GDP + 5-Phosphooxy-L-lysine (R03378, EC 2.7.1.81). Catalysed by hydroxylysine kinase: hykk.2 (101157673).
  5-Phosphooxy-L-lysine <=> L-2-Aminoadipate 6-semialdehyde. 5-Phosphooxy-L-lysine + H2O <=> L-2-Aminoadipate 6-semialdehyde + Ammonia + Orthophosphate (R10270, EC 4.2.3.134). Catalysed by 5-phosphonooxy-L-lysine phospho-lyase: phykpl (101162691).
  1-(1-Alkenyl)-sn-glycero-3-phosphoethanolamine <=> sn-Glycero-3-phosphoethanolamine. 1-(1-Alkenyl)-sn-glycero-3-phosphoethanolamine + H2O <=> Aldehyde + sn-Glycero-3-phosphoethanolamine (R03415, EC 3.3.2.2). Catalysed by alkenylglycerophosphocholine hydrolase: tmem86b (101155934), tmem86a (101161706).
  N6,N6,N6-Trimethyl-L-lysine <=> (3S)-3-Hydroxy-N6,N6,N6-trimethyl-L-lysine. N6,N6,N6-Trimethyl-L-lysine + 2-Oxoglutarate + Oxygen <=> (3S)-3-Hydroxy-N6,N6,N6-trimethyl-L-lysine + Succinate + CO2 (R03451, EC 1.14.11.8). Catalysed by trimethyllysine dioxygenase: tmlhe (101160186).
  1D-myo-Inositol 3,4,5,6-tetrakisphosphate <=> 1D-myo-Inositol 1,3,4,5,6-pentakisphosphate. ATP + 1D-myo-Inositol 3,4,5,6-tetrakisphosphate <=> ADP + 1D-myo-Inositol 1,3,4,5,6-pentakisphosphate (R03479, EC 2.7.1.134). Catalysed by inositol-1,3,4-trisphosphate 5/6-kinase / inositol-tetrakisphosphate 1-kinase: itpk1b.
  Phylloquinone <=> Vitamin K1 epoxide. Phylloquinone + Oxidized dithiothreitol + H2O <=> Vitamin K1 epoxide + Dithiothreitol (R03511, EC 1.17.4.4). Catalysed by vitamin-K-epoxide reductase (warfarin-sensitive): vkorc1l1 (101166326), vkorc1 (101175272).
  Vitamin K1 epoxide <=> Phylloquinol. Gla protein + Vitamin K1 epoxide + H2O <=> Gla protein precursor + Phylloquinol + CO2 + Oxygen (R05144, EC 4.1.1.90). Catalysed by vitamin K-dependent gamma-carboxylase: ggcx (101172424).
  2-Hydroxyglutarate <=> 2-Oxoglutarate. 2-Hydroxyglutarate + FAD <=> 2-Oxoglutarate + FADH2 (R03534, EC 1.1.99.2). Catalysed by 2-hydroxyglutarate dehydrogenase: l2hgdh (101160274).
  Carbamate <=> Carbamoyl phosphate. ATP + Carbamate <=> ADP + Carbamoyl phosphate (R01395, EC 6.3.5.5). Catalysed by carbamoyl-phosphate synthase / aspartate carbamoyltransferase / dihydroorotase: cad.
  L-Selenocysteine <=> L-Alanine + Hydrogen selenide. L-Selenocysteine + Reduced acceptor <=> Hydrogen selenide + L-Alanine + Acceptor (R03599, EC 4.4.1.16). Catalysed by selenocysteine lyase: scly (101165796).
  Hydrogen selenide <=> Selenophosphoric acid. ATP + Hydrogen selenide + H2O <=> AMP + Selenophosphoric acid + Orthophosphate (R03595, EC 2.7.9.3). Catalysed by selenide, water dikinase: sephs1 (101160406), sephs3 (101162447).
  Selenophosphoric acid <=> L-Selenocysteinyl-tRNA(Sec). O-Phosphoseryl-tRNA(Sec) + Selenophosphoric acid + H2O <=> L-Selenocysteinyl-tRNA(Sec) + 2 Orthophosphate (R08224, EC 2.9.1.2). Catalysed by O-phospho-L-seryl-tRNASec:L-selenocysteinyl-tRNA synthase: sepsecs (101167574).
  Linoleate <=> Phosphatidylcholine. Phosphatidylcholine + H2O <=> 1-Acyl-sn-glycero-3-phosphocholine + Linoleate (R07064, EC 3.1.1.4). Catalysed by secretory phospholipase A2: pla2g1b, pla2g12a, pla2g12b, proca1, pla2g10, 101173712, 101175621, pla2g3; phospholipase B1, membrane-associated: plb1, 105357244; cytosolic phospholipase A2: pla2g4c, pla2g4ab; calcium-independent phospholipase A2: pla2g6; HRAS-like suppressor 3: 101157546, plaat1l, 101169090, 101173355.
  Glutaminyl-tRNA <=> L-Glutamine. ATP + L-Glutamine + tRNA(Gln) <=> AMP + Diphosphate + Glutaminyl-tRNA (R03652, EC 6.1.1.18). Catalysed by glutaminyl-tRNA synthetase: qars1 (101169286).
  L-Dopachrome <=> 5,6-Dihydroxyindole-2-carboxylate (R03673, EC 5.3.3.12). Catalysed by dopachrome tautomerase: dct (101166914).
  5,6-Dihydroxyindole-2-carboxylate <=> 5,6-Indolequinone-2-carboxylic acid. 2 5,6-Dihydroxyindole-2-carboxylate + Oxygen <=> 2 5,6-Indolequinone-2-carboxylic acid + 2 H2O (R08965, EC 1.14.18.-). Catalysed by tyrosinase-related protein 1: tyrp1b (101161292), tyrp1 (101166337).
  5,6-Dihydroxyindole <=> Indole-5,6-quinone. 2 5,6-Dihydroxyindole + Oxygen <=> 2 Indole-5,6-quinone + 2 H2O (R04884, EC 1.14.18.1). Catalysed by tyrosinase: tyr, 101171514.
  2-Dehydro-3-deoxy-L-fuconate <=> L-Fuconate. L-Fuconate <=> 2-Dehydro-3-deoxy-L-fuconate + H2O (R03688, EC 4.2.1.68). Catalysed by L-fuconate dehydratase: enosf1 (101157819).
  Aminoacetone <=> Methylglyoxal. Aminoacetone + H2O + Oxygen <=> Methylglyoxal + Ammonia + Hydrogen peroxide (R02529, EC 1.4.3.21, 1.4.3.4). Catalysed by monoamine oxidase: maoa, si:ch211-127i16.2; primary-amine oxidase: aoc2.
  Linoleoyl-CoA <=> gamma-Linolenoyl-CoA. Linoleoyl-CoA + 2 Ferrocytochrome b5 + Oxygen + 2 H+ <=> gamma-Linolenoyl-CoA + 2 Ferricytochrome b5 + 2 H2O (R03814, EC 1.14.19.3). Catalysed by acyl-CoA 6-desaturase (Delta-6 desaturase): fads2 (101156321), 101156571, 101156814.
  Phylloquinone <=> Phylloquinol. Phylloquinone + NADH + H+ <=> Phylloquinol + NAD+ (R03816, EC 1.6.5.2). Catalysed by NAD(P)H dehydrogenase (quinone): nqo1, 101170381, 101170885, 111946266.
  Tryparedoxin <=> Tryparedoxin disulfide. 2'-Deoxyribonucleoside diphosphate + Tryparedoxin disulfide + H2O <=> Ribonucleoside diphosphate + Tryparedoxin (R08363, EC 1.17.4.1). Catalysed by ribonucleoside-diphosphate reductase subunit M1: 101156188, 101156995; ribonucleoside-diphosphate reductase subunit M2: 101158912, rrm2b, 101166844.
  Protein lysine <=> Protein N6-methyl-L-lysine. Protein lysine + S-Adenosyl-L-methionine <=> Protein N6-methyl-L-lysine + S-Adenosyl-L-homocysteine (R03875, EC 2.1.1.354, 2.1.1.355, 2.1.1.356, 2.1.1.357, 2.1.1.359, 2.1.1.360, 2.1.1.361, 2.1.1.364, 2.1.1.367, 2.1.1.370, 2.1.1.371, 2.1.1.60). Catalysed by [histone H3]-lysine9 N-methyltransferase (ecotropic virus integration site 1 protein): mecom (101169474); [histone H3]-lysine4 N-trimethyltransferase ASH1L: ash1l (101156847), ash1l (101161417); [histone H3]-lysine4 N-trimethyltransferase MLL1: kmt2a (101171020); [histone H3]-lysine4 N-trimethyltransferase MLL2: kmt2d (101172242); [histone H3]-lysine4 N-trimethyltransferase MLL3: kmt2cb (101162786), 101171448; [histone H3]-lysine4 N-trimethyltransferase MLL5: kmt2e (101162568); [histone H3]-lysine9 N-trimethyltransferase SUV39H: suv39h1 (101155408); [histone H3]-lysine9 N-trimethyltransferase EHMT: ehmt1b (101167635), ehmt2 (101167716), 101171173; [histone H3]-lysine4 N-trimethyltransferase SETD1: setd1ba (101162384), setd1a (101168786); [histone H3]-lysine36 N-trimethyltransferase: setd2 (101163764); [histone H3]-lysine36 N-dimethyltransferase NSD2: nsd2 (101172132); [histone H3]-lysine4 N-dimethyltransferase / [histone H3]-lysine27 N-dimethyltransferase: nsd3 (101156018); [histone H3]-lysine4/36 N-trimethyltransferase SMYD: smyd2a (101159335), smyd1b (101161247), smyd2 (101164768), smyd3 (101169349), smyd1a (101173073); [histone H3]-lysine79 N-trimethyltransferase: dot1l (101166952); [histone H4]-lysine20 N-methyltransferase SETD8: kmt5aa (101169793), kmt5ab (101172663); [histone H3]-lysine27 N-trimethyltransferase EZH2: ezh2 (100125823); [histone H3]-lysine4 N-methyltransferase: setd7 (101168630); [histone H3]-lysine9 N-trimethyltransferase PRDM2: prdm2a (101156736), prdm2b (101157610); [histone H3]-lysine36 N-dimethyltransferase SETMAR: setmar (101172575); [histone H3]-lysine4 N-trimethyltransferase MLL4: kmt2ba (101157226), kmt2bb (101174945); [histone H3]-lysine36 N-dimethyltransferase NSD1: nsd1a (101160669), nsd1b (101161079); [histone H3]-lysine27 N-trimethyltransferase EZH1: ezh1 (101166385); [histone H3]-lysine9 N-trimethyltransferase SETDB2: setdb2 (101163233); calmodulin-lysine N-methyltransferase: camkmt (101157242); [histone H4]-lysine20 N-methyltransferase PRDM6: prdm6 (105354834); [histone H3]-lysine4 N-trimethyltransferase PRDM7/9: 101168249; [histone H3]-lysine9 N-methyltransferase: prdm16 (101156011).
  Protein N6-methyl-L-lysine <=> Protein N6,N6-dimethyl-L-lysine. S-Adenosyl-L-methionine + Protein N6-methyl-L-lysine <=> S-Adenosyl-L-homocysteine + Protein N6,N6-dimethyl-L-lysine (R04866, EC 2.1.1.354, 2.1.1.355, 2.1.1.356, 2.1.1.357, 2.1.1.359, 2.1.1.360, 2.1.1.362, 2.1.1.370, 2.1.1.371, 2.1.1.60). Catalysed by [histone H3]-lysine4 N-trimethyltransferase ASH1L: ash1l; [histone H3]-lysine4 N-trimethyltransferase MLL1: kmt2a; [histone H3]-lysine4 N-trimethyltransferase MLL2: kmt2d; [histone H3]-lysine4 N-trimethyltransferase MLL3: kmt2cb, 101171448; [histone H3]-lysine4 N-trimethyltransferase MLL5: kmt2e; [histone H3]-lysine9 N-trimethyltransferase SUV39H: suv39h1; [histone H3]-lysine9 N-trimethyltransferase EHMT: ehmt1b, ehmt2, 101171173; [histone H3]-lysine4 N-trimethyltransferase SETD1: setd1ba, setd1a; [histone H3]-lysine36 N-trimethyltransferase: setd2; [histone H3]-lysine36 N-dimethyltransferase NSD2: nsd2; [histone H3]-lysine4 N-dimethyltransferase / [histone H3]-lysine27 N-dimethyltransferase: nsd3; [histone H3]-lysine4/36 N-trimethyltransferase SMYD: smyd2a, smyd1b, smyd2, smyd3, smyd1a; [histone H3]-lysine79 N-trimethyltransferase: dot1l; [histone H4]-N-methyl-L-lysine20 N-methyltransferase: kmt5b (101156070), kmt5c (101165555); [histone H3]-lysine27 N-trimethyltransferase EZH2: ezh2; [histone H3]-lysine9 N-trimethyltransferase PRDM2: prdm2a, prdm2b; [histone H3]-lysine36 N-dimethyltransferase SETMAR: setmar; [histone H3]-lysine4 N-trimethyltransferase MLL4: kmt2ba, kmt2bb; [histone H3]-lysine36 N-dimethyltransferase NSD1: nsd1a, nsd1b; [histone H3]-lysine27 N-trimethyltransferase EZH1: ezh1; [histone H3]-lysine9 N-trimethyltransferase SETDB2: setdb2; calmodulin-lysine N-methyltransferase: camkmt; [histone H3]-lysine4 N-trimethyltransferase PRDM7/9: 101168249.
  Protein N6,N6-dimethyl-L-lysine <=> Protein N6,N6,N6-trimethyl-L-lysine. S-Adenosyl-L-methionine + Protein N6,N6-dimethyl-L-lysine <=> S-Adenosyl-L-homocysteine + Protein N6,N6,N6-trimethyl-L-lysine (R04867, EC 2.1.1.354, 2.1.1.355, 2.1.1.356, 2.1.1.359, 2.1.1.360, 2.1.1.366, 2.1.1.60). Catalysed by [histone H3]-lysine4 N-trimethyltransferase ASH1L: ash1l; [histone H3]-lysine4 N-trimethyltransferase MLL1: kmt2a; [histone H3]-lysine4 N-trimethyltransferase MLL2: kmt2d; [histone H3]-lysine4 N-trimethyltransferase MLL3: kmt2cb, 101171448; [histone H3]-lysine4 N-trimethyltransferase MLL5: kmt2e; [histone H3]-lysine9 N-trimethyltransferase SUV39H: suv39h1; [histone H3]-lysine9 N-trimethyltransferase EHMT: ehmt1b, ehmt2, 101171173; [histone H3]-N6,N6-dimethyl-lysine9 N-methyltransferase: setdb1b (101158302); [histone H3]-lysine4 N-trimethyltransferase SETD1: setd1ba, setd1a; [histone H3]-lysine36 N-trimethyltransferase: setd2; [histone H3]-lysine36 N-dimethyltransferase NSD2: nsd2; [histone H3]-lysine4 N-dimethyltransferase / [histone H3]-lysine27 N-dimethyltransferase: nsd3; [histone H3]-lysine4/36 N-trimethyltransferase SMYD: smyd2a, smyd1b, smyd2, smyd3, smyd1a; [histone H3]-lysine79 N-trimethyltransferase: dot1l; [histone H3]-lysine27 N-trimethyltransferase EZH2: ezh2; [histone H3]-lysine9 N-trimethyltransferase PRDM2: prdm2a, prdm2b; [histone H3]-lysine4 N-trimethyltransferase MLL4: kmt2ba, kmt2bb; [histone H3]-lysine36 N-dimethyltransferase NSD1: nsd1a, nsd1b; [histone H3]-lysine27 N-trimethyltransferase EZH1: ezh1; [histone H3]-lysine9 N-trimethyltransferase SETDB2: setdb2; calmodulin-lysine N-methyltransferase: camkmt; [histone H3]-lysine4 N-trimethyltransferase PRDM7/9: 101168249.
  Glutaminyl-tRNA <=> L-Glutamyl-tRNA(Gln). Glutaminyl-tRNA + L-Glutamate + Orthophosphate + ADP <=> L-Glutamyl-tRNA(Gln) + L-Glutamine + ATP + H2O (R03905, EC 6.3.5.7). Catalysed by aspartyl-tRNA(Asn)/glutamyl-tRNA(Gln) amidotransferase subunit A: qrsl1 (101171959); aspartyl-tRNA(Asn)/glutamyl-tRNA(Gln) amidotransferase subunit B: gatb (101157425); aspartyl-tRNA(Asn)/glutamyl-tRNA(Gln) amidotransferase subunit C: gatc (101167797).
  Chondroitin <=> Dermatan (R04104, EC 5.1.3.19). Catalysed by chondroitin-glucuronate 5-epimerase: dse (101165527), dselb (101167404).
  3-Hydroxyisovaleryl-CoA <=> 3-Methylcrotonyl-CoA. 3-Hydroxyisovaleryl-CoA <=> 3-Methylcrotonyl-CoA + H2O (R04137, EC 4.2.1.17). Catalysed by enoyl-CoA hydratase: echs1; enoyl-CoA hydratase / 3-hydroxyacyl-CoA dehydrogenase / 3,2-trans-enoyl-CoA isomerase: ehhadh; enoyl-CoA hydratase / long-chain 3-hydroxyacyl-CoA dehydrogenase: hadhab.
  2-Acyl-1-alkyl-sn-glycero-3-phosphate <=> 1-Alkyl-2-acylglycerol. 2-Acyl-1-alkyl-sn-glycero-3-phosphate + H2O <=> 1-Alkyl-2-acylglycerol + Orthophosphate (R04162, EC 3.1.3.4). Catalysed by phospholipid phosphatase: plpp2b, 101159828, ppap2d, plpp2a, 101171943, plpp1a, plpp3.
  Globoside <=> alpha-D-Galactosyl-(1->4)-beta-D-galactosyl-(1->4)-beta-D-glucosyl-(1<->1)-ceramide. alpha-D-Galactosyl-(1->4)-beta-D-galactosyl-(1->4)-beta-D-glucosyl-(1<->1)-ceramide + N-Acetyl-D-galactosamine <=> Globoside + H2O (R04184, EC 3.2.1.52). Catalysed by hexosaminidase: hexb, hexa.
  alpha-D-Galactosyl-(1->4)-beta-D-galactosyl-(1->4)-beta-D-glucosyl-(1<->1)-ceramide <=> Lactosylceramide. alpha-D-Galactosyl-(1->4)-beta-D-galactosyl-(1->4)-beta-D-glucosyl-(1<->1)-ceramide + H2O <=> D-Galactose + Lactosylceramide (R03618, EC 3.2.1.22). Catalysed by alpha-galactosidase: gla.
  (2S,3S)-3-Hydroxy-2-methylbutanoyl-CoA <=> 2-Methylacetoacetyl-CoA. (2S,3S)-3-Hydroxy-2-methylbutanoyl-CoA + NAD+ <=> 2-Methylacetoacetyl-CoA + NADH + H+ (R04203, EC 1.1.1.178, 1.1.1.35). Catalysed by 3-hydroxyacyl-CoA dehydrogenase: hadh; enoyl-CoA hydratase / 3-hydroxyacyl-CoA dehydrogenase / 3,2-trans-enoyl-CoA isomerase: ehhadh; 3-hydroxyacyl-CoA dehydrogenase / 3-hydroxy-2-methylbutyryl-CoA dehydrogenase: hsd17b10 (101170516).
  (2S,3S)-3-Hydroxy-2-methylbutanoyl-CoA <=> 2-Methylbut-2-enoyl-CoA. (2S,3S)-3-Hydroxy-2-methylbutanoyl-CoA <=> 2-Methylbut-2-enoyl-CoA + H2O (R04204, EC 4.2.1.17). Catalysed by enoyl-CoA hydratase: echs1; enoyl-CoA hydratase / 3-hydroxyacyl-CoA dehydrogenase / 3,2-trans-enoyl-CoA isomerase: ehhadh; enoyl-CoA hydratase / long-chain 3-hydroxyacyl-CoA dehydrogenase: hadhab.
  2-Methylbut-2-enoyl-CoA <=> (S)-2-Methylbutanoyl-CoA. (S)-2-Methylbutanoyl-CoA + Acceptor <=> 2-Methylbut-2-enoyl-CoA + Reduced acceptor (R03172, EC 1.3.8.1, 1.3.8.5, 1.3.8.7). Catalysed by butyryl-CoA dehydrogenase: acads; acyl-CoA dehydrogenase: acadm; short-chain 2-methylacyl-CoA dehydrogenase: acadsb.
  2-Aminoethylphosphonate <=> CMP-2-aminoethylphosphonate. CTP + 2-Aminoethylphosphonate <=> Diphosphate + CMP-2-aminoethylphosphonate (R04247, EC 2.7.7.14). Catalysed by ethanolamine-phosphate cytidylyltransferase: pcyt2, 101172414.
  CMP-2-aminoethylphosphonate <=> Diacylglyceryl-2-aminoethylphosphonate. CMP-2-aminoethylphosphonate + 1,2-Diacyl-sn-glycerol <=> CMP + Diacylglyceryl-2-aminoethylphosphonate (R04920, EC 2.7.8.1). Catalysed by ethanolaminephosphotransferase: selenoi.
  trans-3-Hydroxy-L-proline <=> 1-Pyrroline-2-carboxylate. trans-3-Hydroxy-L-proline <=> 1-Pyrroline-2-carboxylate + H2O (R04374, EC 4.2.1.77). Catalysed by trans-L-3-hydroxyproline dehydratase: l3hypdh (101166521).
  1-(1-Alkenyl)-sn-glycero-3-phosphoethanolamine <=> O-1-Alk-1-enyl-2-acyl-sn-glycero-3-phosphoethanolamine. Acyl-CoA + 1-(1-Alkenyl)-sn-glycero-3-phosphoethanolamine <=> CoA + O-1-Alk-1-enyl-2-acyl-sn-glycero-3-phosphoethanolamine (R04413, EC 2.3.1.121). Catalysed by lysophospholipid acyltransferase: lpcat4.
  O-1-Alk-1-enyl-2-acyl-sn-glycero-3-phosphoethanolamine <=> 1-Alkyl-2-acylglycerophosphoethanolamine. 1-Alkyl-2-acylglycerophosphoethanolamine + 2 Ferrocytochrome b5 + Oxygen + 2 H+ <=> O-1-Alk-1-enyl-2-acyl-sn-glycero-3-phosphoethanolamine + 2 Ferricytochrome b5 + 2 H2O (R04571, EC 1.14.19.77). Catalysed by plasmanylethanolamine desaturase: peds1a (101156405), peds1b (101171992).
  O-1-Alk-1-enyl-2-acyl-sn-glycero-3-phosphoethanolamine <=> 1-Alkenyl-2-acylglycerol. O-1-Alk-1-enyl-2-acyl-sn-glycero-3-phosphoethanolamine + CMP <=> 1-Alkenyl-2-acylglycerol + CDP-ethanolamine (R07384, EC 2.7.8.1). Catalysed by ethanolaminephosphotransferase: selenoi.
  O-1-Alk-1-enyl-2-acyl-sn-glycero-3-phosphoethanolamine <=> 2-Acyl-1-(1-alkenyl)-sn-glycero-3-phosphate. O-1-Alk-1-enyl-2-acyl-sn-glycero-3-phosphoethanolamine + H2O <=> 2-Acyl-1-(1-alkenyl)-sn-glycero-3-phosphate + Ethanolamine (R07385, EC 3.1.4.4). Catalysed by phospholipase D1/2: pld2, pld1a, pld1b; phospholipase D3/4: pld7, pld3, pld4.
  Phosphatidylinositol-3,4,5-trisphosphate <=> 1-Phosphatidyl-D-myo-inositol 4,5-bisphosphate. Phosphatidylinositol-3,4,5-trisphosphate + H2O <=> 1-Phosphatidyl-D-myo-inositol 4,5-bisphosphate + Orthophosphate (R04513, EC 3.1.3.67). Catalysed by phosphatidylinositol-3,4,5-trisphosphate 3-phosphatase and dual-specificity protein phosphatase PTEN: ptena, ptenb.
  Phosphatidylinositol-3,4,5-trisphosphate <=> 1-Phosphatidyl-D-myo-inositol 4,5-bisphosphate. ATP + 1-Phosphatidyl-D-myo-inositol 4,5-bisphosphate <=> ADP + Phosphatidylinositol-3,4,5-trisphosphate (R04545, EC 2.7.1.153). Catalysed by phosphatidylinositol-4,5-bisphosphate 3-kinase catalytic subunit alpha/beta/delta: pik3ca (101161626), pik3cd (101161887), pik3cb (101165660), 101168152; phosphatidylinositol-4,5-bisphosphate 3-kinase catalytic subunit gamma: si:rp71-17i16.5 (101159013), pik3cg (101173828).
  D-Galactosyl-N-acetyl-D-galactosaminyl-(N-acetylneuraminyl)-D-galactosyl-D-glucosylceramide <=> N-Acetyl-D-galactosaminyl-(N-acetylneuraminyl)-D-galactosyl-D-glucosylceramide. D-Galactosyl-N-acetyl-D-galactosaminyl-(N-acetylneuraminyl)-D-galactosyl-D-glucosylceramide + H2O <=> N-Acetyl-D-galactosaminyl-(N-acetylneuraminyl)-D-galactosyl-D-glucosylceramide + D-Galactose (R04633, EC 3.2.1.23). Catalysed by beta-galactosidase: glb1.
  N-Acetyl-D-galactosaminyl-(N-acetylneuraminyl)-D-galactosyl-D-glucosylceramide <=> GM3. N-Acetyl-D-galactosaminyl-(N-acetylneuraminyl)-D-galactosyl-D-glucosylceramide + H2O <=> GM3 + N-Acetyl-D-galactosamine (R04586, EC 3.2.1.52). Catalysed by hexosaminidase: hexb, hexa.
  GM3 <=> Lactosylceramide. Lactosylceramide + N-Acetylneuraminate <=> GM3 + H2O (R03491, EC 3.2.1.18). Catalysed by sialidase-1: neu1; sialidase-2/3/4: neu4, neu3.1, neu3b.
  17alpha,21-Dihydroxy-5beta-pregnane-3,11,20-trione <=> Cortisone. 17alpha,21-Dihydroxy-5beta-pregnane-3,11,20-trione + NADP+ <=> Cortisone + NADPH + H+ (R02893, EC 1.3.1.3). Catalysed by 3-oxo-5-beta-steroid 4-dehydrogenase: 101170970, 101175316.
  Dihydrocortisol <=> Cortisol. Dihydrocortisol + NADP+ <=> Cortisol + NADPH + H+ (R02841, EC 1.3.1.3). Catalysed by 3-oxo-5-beta-steroid 4-dehydrogenase: 101170970, 101175316.
  21-Deoxycortisol <=> 11beta-Hydroxyprogesterone. 21-Deoxycortisol + [Oxidized NADPH---hemoprotein reductase] + H2O <=> 11beta-Hydroxyprogesterone + [Reduced NADPH---hemoprotein reductase] + Oxygen (R04852, EC 1.14.14.19). Catalysed by steroid 17alpha-monooxygenase / 17alpha-hydroxyprogesterone deacetylase: cyp17a1, cyp17a2.
  5-Hydroxyindoleacetaldehyde <=> 5-Hydroxyindoleacetate. 5-Hydroxyindoleacetaldehyde + NAD+ + H2O <=> 5-Hydroxyindoleacetate + H+ + NADH (R04903, EC 1.2.1.3). Catalysed by aldehyde dehydrogenase (NAD+): aldh3a2b, 101160930, aldh16a1, aldh2; aldehyde dehydrogenase family 9 member A1: aldh9a1a.1, aldh9a1b; aldehyde dehydrogenase family 7 member A1: aldh7a1.
  5-Hydroxyindoleacetaldehyde <=> 5-Hydroxyindoleacetate. 5-Hydroxyindoleacetaldehyde + Oxygen + H2O <=> 5-Hydroxyindoleacetate + Hydrogen peroxide (R04904, EC 1.2.3.1). Catalysed by aldehyde oxidase: aox6.
  5-Hydroxykynurenamine <=> 4,6-Dihydroxyquinoline. 5-Hydroxykynurenamine + H2O + Oxygen <=> 4,6-Dihydroxyquinoline + Ammonia + Hydrogen peroxide + H2O (R04908, EC 1.4.3.4). Catalysed by monoamine oxidase: maoa, si:ch211-127i16.2.
  5-Hydroxykynurenamine <=> 5-Hydroxykynurenine. 5-Hydroxykynurenamine + CO2 <=> 5-Hydroxykynurenine (R04909, EC 4.1.1.28). Catalysed by aromatic-L-amino-acid/L-tryptophan decarboxylase: ddc.
  Se-Methyl-L-selenocysteine <=> Methaneselenol. Se-Methyl-L-selenocysteine + H2O <=> Pyruvate + Ammonia + Methaneselenol (R09366, EC 4.4.1.1, 4.4.1.13). Catalysed by kynurenine---oxoglutarate transaminase / cysteine-S-conjugate beta-lyase / glutamine---phenylpyruvate transaminase: kyat1, 101173380; cystathionine gamma-lyase: cth.
  L-Selenocystathionine <=> Selenohomocysteine. L-Selenocystathionine + H2O <=> Selenohomocysteine + Ammonia + Pyruvate (R04941, EC 4.4.1.13). Catalysed by kynurenine---oxoglutarate transaminase / cysteine-S-conjugate beta-lyase / glutamine---phenylpyruvate transaminase: kyat1, 101173380.
  Selenohomocysteine <=> L-Selenomethionine. Selenohomocysteine + 5-Methyltetrahydropteroyltri-L-glutamate <=> L-Selenomethionine + Tetrahydropteroyltri-L-glutamate (R09365, EC 2.1.1.13). Catalysed by 5-methyltetrahydrofolate--homocysteine methyltransferase: mtr.
  L-Selenomethionine <=> Methaneselenol. L-Selenomethionine + H2O <=> Methaneselenol + Ammonia + 2-Oxobutanoate (R04770, EC 4.4.1.1). Catalysed by cystathionine gamma-lyase: cth.
  L-Selenomethionine <=> Selenomethionyl-tRNA(Met). ATP + L-Selenomethionine + tRNA(Met) <=> AMP + Diphosphate + Selenomethionyl-tRNA(Met) (R04773, EC 6.1.1.10). Catalysed by methionyl-tRNA synthetase: mars2 (101155608), mars1 (101162520).
  D-Urobilinogen <=> Bilirubin beta-diglucuronide. Bilirubin beta-diglucuronide + 2 H2O + 3 Reduced acceptor <=> D-Urobilinogen + 2 D-Glucuronate + 3 Acceptor (R04979, EC 3.2.1.31). Catalysed by beta-glucuronidase: gusb.
  GA1 <=> GA2. GA1 + H2O <=> GA2 + D-Galactose (R05112, EC 3.2.1.23). Catalysed by beta-galactosidase: glb1.
  GA2 <=> Lactosylceramide. GA2 + H2O <=> Lactosylceramide + N-Acetyl-D-galactosamine (R03492, EC 3.2.1.52). Catalysed by hexosaminidase: hexb, hexa.
  trans-3-Chloroacrylic acid <=> trans-3-Chloroallyl aldehyde. trans-3-Chloroallyl aldehyde + H2O <=> trans-3-Chloroacrylic acid + 2 H+ (R05237, EC 1.2.1.3). Catalysed by aldehyde dehydrogenase (NAD+): aldh3a2b, 101160930, aldh16a1, aldh2.
  trans-3-Chloroallyl aldehyde <=> trans-3-Chloro-2-propene-1-ol. trans-3-Chloro-2-propene-1-ol + NAD+ <=> trans-3-Chloroallyl aldehyde + NADH + H+ (R05233, EC 1.1.1.1). Catalysed by S-(hydroxymethyl)glutathione dehydrogenase / alcohol dehydrogenase: adh5, 101172385, 101172875.
  cis-3-Chloroacrylic acid <=> cis-3-Chloroallyl aldehyde. cis-3-Chloroallyl aldehyde + H2O <=> cis-3-Chloroacrylic acid + 2 H+ (R05238, EC 1.2.1.3). Catalysed by aldehyde dehydrogenase (NAD+): aldh3a2b, 101160930, aldh16a1, aldh2.
  cis-3-Chloroallyl aldehyde <=> cis-3-Chloro-2-propene-1-ol. cis-3-Chloro-2-propene-1-ol + NAD+ <=> cis-3-Chloroallyl aldehyde + NADH + H+ (R05234, EC 1.1.1.1). Catalysed by S-(hydroxymethyl)glutathione dehydrogenase / alcohol dehydrogenase: adh5, 101172385, 101172875.
  Chloroacetic acid <=> Chloroacetaldehyde. Chloroacetaldehyde + NAD+ + H2O <=> Chloroacetic acid + NADH + H+ (R05286, EC 1.2.1.3). Catalysed by aldehyde dehydrogenase (NAD+): aldh3a2b, 101160930, aldh16a1, aldh2.
  cis-2-Chloro-4-carboxymethylenebut-2-en-1,4-olide <=> 2-Chloromaleylacetate. cis-2-Chloro-4-carboxymethylenebut-2-en-1,4-olide + H2O <=> 2-Chloromaleylacetate (R05511, EC 3.1.1.45). Catalysed by carboxymethylenebutenolidase: cmbl.
  Reduced riboflavin <=> Riboflavin. Reduced riboflavin + NADP+ <=> Riboflavin + NADPH + H+ (R05707, EC 1.5.1.30). Catalysed by biliverdin reductase / flavin reductase: blvrb.
  1-Phosphatidyl-1D-myo-inositol 3,5-bisphosphate <=> 1-Phosphatidyl-1D-myo-inositol 3-phosphate. ATP + 1-Phosphatidyl-1D-myo-inositol 3-phosphate <=> ADP + 1-Phosphatidyl-1D-myo-inositol 3,5-bisphosphate (R05802, EC 2.7.1.150). Catalysed by 1-phosphatidylinositol-3-phosphate 5-kinase: pikfyve (101160530).
  Sialyl-Tn antigen <=> Tn antigen. CMP-N-acetylneuraminate + Tn antigen <=> CMP + Sialyl-Tn antigen (R05911, EC 2.4.3.3). Catalysed by alpha-N-acetylgalactosaminide alpha-2,6-sialyltransferase (sialyltransferase 7A): 101164026.
  GT1aalpha <=> GD1a. CMP-N-acetylneuraminate + GD1a <=> CMP + GT1aalpha (R05945). Catalysed by N-acetylgalactosaminide alpha-2,6-sialyltransferase (sialyltransferase 7F): st6galnac6 (101157959).
  GQ1balpha <=> GT1b. CMP-N-acetylneuraminate + GT1b <=> CMP + GQ1balpha (R05951). Catalysed by N-acetylgalactosaminide alpha-2,6-sialyltransferase (sialyltransferase 7F): st6galnac6.
  GD1a <=> GM1b. CMP-N-acetylneuraminate + GM1b <=> CMP + GD1a (R05959, EC 2.4.3.7). Catalysed by N-acetylgalactosaminide alpha-2,6-sialyltransferase (sialyltransferase 7C): st6galnac3; N-acetylgalactosaminide alpha-2,6-sialyltransferase (sialyltransferase 7D): st6galnac4; N-acetylgalactosaminide alpha-2,6-sialyltransferase (sialyltransferase 7E): st6galnac5b (100125460), st6galnac5a (101171941); N-acetylgalactosaminide alpha-2,6-sialyltransferase (sialyltransferase 7F): st6galnac6.
  Forssman antigen <=> Globoside. UDP-N-acetyl-D-galactosamine + Globoside <=> UDP + Forssman antigen (R05965, EC 2.4.1.88). Catalysed by globoside alpha-N-acetylgalactosaminyltransferase: 101155669, 101174260.
  Forssman antigen <=> Globoside. H2O + Forssman antigen <=> N-Acetyl-D-galactosamine + Globoside (R05966, EC 3.2.1.49). Catalysed by alpha-N-acetylgalactosaminidase: naga (101155483).
  Sialyl-3-paragloboside <=> IV3NeuAc,III3Fuc-nLc4Cer. GDP-L-fucose + Sialyl-3-paragloboside <=> GDP + IV3NeuAc,III3Fuc-nLc4Cer (R06075, EC 2.4.1.-). Catalysed by galactoside alpha-1,3-fucosyltransferase 4: fut4; galactoside alpha-1,3-fucosyltransferase 7: fut7 (100049385), fut7a (100049474).
  L-Allothreonine <=> Glycine. L-Allothreonine <=> Glycine + Acetaldehyde (R06171, EC 4.1.2.48). Catalysed by threonine aldolase: tha1.
  20-HETE <=> Arachidonate. Arachidonate + [Reduced NADPH---hemoprotein reductase] + Oxygen <=> 20-HETE + [Oxidized NADPH---hemoprotein reductase] + H2O (R07041, EC 1.14.14.80). Catalysed by long-chain fatty acid omega-monooxygenase: cyp2u1 (101167098).
  11H-14,15-EETA <=> 15(S)-HPETE. 15(S)-HPETE <=> 11H-14,15-EETA (R07043, EC 1.14.14.1). Catalysed by cytochrome P450 family 2 subfamily J: cyp2p3, 105353996.
  15(S)-HPETE <=> Arachidonate. Arachidonate + Oxygen <=> 15(S)-HPETE (R01593, EC 1.13.11.33). Catalysed by arachidonate 15-lipoxygenase (second type) / 8-lipoxygenase (S-type): 101159319, 101161284, 101162054, 101162978, zgc:152891, 101165239, 101165945, 101172589, 101174158, 110014609, 111947934.
  15(S)-HPETE <=> (15S)-15-Hydroxy-5,8,11-cis-13-trans-eicosatetraenoate. 2 Glutathione + 15(S)-HPETE <=> Glutathione disulfide + (15S)-15-Hydroxy-5,8,11-cis-13-trans-eicosatetraenoate + H2O (R07035, EC 1.11.1.12). Catalysed by phospholipid-hydroperoxide glutathione peroxidase: gpx4a, 101160762, 111946273.
  15(S)-HPETE <=> 15H-11,12-EETA (R07042, EC 1.14.14.1). Catalysed by cytochrome P450 family 2 subfamily J: cyp2p3, 105353996.
  15H-11,12-EETA <=> 11,12,15-THETA. 15H-11,12-EETA + H2O <=> 11,12,15-THETA (R07044, EC 1.14.14.1). Catalysed by cytochrome P450 family 2 subfamily J: cyp2p3, 105353996.
  11H-14,15-EETA <=> 11,14,15-THETA. 11H-14,15-EETA + H2O <=> 11,14,15-THETA (R07045, EC 1.14.14.1). Catalysed by cytochrome P450 family 2 subfamily J: cyp2p3, 105353996.
  19(S)-HETE <=> Arachidonate. Arachidonate + [Reduced NADPH---hemoprotein reductase] + Oxygen <=> 19(S)-HETE + [Oxidized NADPH---hemoprotein reductase] + H2O (R07046, EC 1.14.14.1, 1.14.14.80). Catalysed by cytochrome P450 family 2 subfamily J: cyp2p3, 105353996; long-chain fatty acid omega-monooxygenase: cyp2u1.
  9(10)-EpOME <=> Linoleate. Linoleate + Oxygen + NADPH + H+ <=> 9(10)-EpOME + NADP+ + H2O (R07055, EC 1.14.14.1). Catalysed by cytochrome P450 family 2 subfamily J: cyp2p3, 105353996; cytochrome P450 family 3 subfamily A: cyp3a40, 101155293, cyp3a, 101155538.
